Phenylpropanoid biosynthesis in Cutibacterium acnes HL002PA1
Subsystem of AGORA2 Cutibacterium acnes HL002PA1, a genome-scale metabolic model of Cutibacterium acnes HL002PA1, version 2.01. It holds 4 reactions and 2 genes.

reaction | equation | compartment | EC | gene rule | PMID
Coniferyl aldehyde:NADP oxidoreductase | Coniferaldehyde + H2O + NADP+ <-> Ferulate + 2 H+ + NADPH | cytosol | - | HMPREF9613_RS07970 or WP_002524680.1 | -
Coniferyl aldehyde:NAD oxidoreductase | Coniferaldehyde + H2O + NAD+ <-> Ferulate + 2 H+ + NADH | cytosol | - | HMPREF9613_RS07970 or WP_002524680.1 | -
sinapoyl aldehyde:NADP oxidoreductase | H2O + NADP+ + Sinapaldehyde <-> 2 H+ + NADPH + Sinapate | cytosol | - | WP_002524680.1 or HMPREF9613_RS07970 | -
sinapoyl aldehyde:NAD oxidoreductase | H2O + NAD+ + Sinapaldehyde <-> 2 H+ + NADH + Sinapate | cytosol | - | WP_002524680.1 or HMPREF9613_RS07970 | -

Genes: HMPREF9613_RS07970, WP_002524680.1